2-hydroxybiphenyl degradation in an organism or community that the file does not name
Subsystem of ecoli_k12 (kshitijtandon/fisabio-gapseq-workshop), a genome-scale metabolic model of an organism or community that the file does not name. It holds 4 reactions and 1 gene.

1. 2,6-Dioxo-6-phenylhexa-3-enoate benzoylhydrolase (rxn01898_c0), EC 3.7.1.8
   H2O + 2,6-Dioxo-6-phenylhexa-3-enoate -> H+ + Benzoate + Oxopent-4-enoate  (cytosol)
   Genes: NP_414883.5

2. 2-Hydroxy-6-oxo-6-(4'-chlorophenyl)-hexa-2,4-dienoate benzoylhydrolase (rxn03660_c0), EC 3.7.1.8
   H2O + 2-Hydroxy-6-oxo-6-(4'-chlorophenyl)-hexa-2,4-dienoate -> H+ + Oxopent-4-enoate + 4-Chlorobenzoate  (cytosol)
   Genes: NP_414883.5

3. 2-hydroxy-6-oxo-6-(2-hydroxyphenyl)-hexa-2,4-dienoate benzoylhydrolase (rxn03661_c0), EC 3.7.1.8
   H2O + 2-Hydroxy-6-oxo-6-(2-hydroxyphenyl)-hexa-2,4-dienoate -> H+ + Oxopent-4-enoate + SALC  (cytosol)
   Genes: NP_414883.5

4. 2-hydroxy-6-oxo-6-(2-hydroxyphenoxy)-hexa-2,4-dienoate benzoylhydrolase (rxn03662_c0), EC 3.7.1.8
   H2O + 2-Hydroxy-6-oxo-6-(2-hydroxyphenoxy)-hexa-2,4-dienoate <-> H+ + Catechol + 2-Hydroxymuconate  (cytosol)
   Genes: NP_414883.5